Aromatic Acid Breakdown in an organism or community that the file does not name
Subsystem of 397_or_mb1_mdr_rdr_dp_mb2_lib_bz_fix (JorgeAEP/JorgeEspejel_MasterThesis), a genome-scale metabolic model of an organism or community that the file does not name. It holds 4 reactions and 5 genes.
The model file names no subsystems; reactions are grouped by the subsystem or pathway that their identifiers have in BiGG, VMH, KEGG or MetaCyc, so a group may be only a fragment of its pathway.

1. HPA permease (3HOXPACt2pp)
   3 Hydroxyphenylacetic acid [periplasm] + H+ [periplasm] -> 3 Hydroxyphenylacetic acid [cytosol] + H+ [cytosol]
   Genes: NHOLFE_03319
   MetaNetX MNXR94898

2. HPA monooxygenase (3HPAOX), EC 1.14.13.3, 1.14.14.9
   3 Hydroxyphenylacetic acid + NADH + O2 -> 3-4-Dihydroxyphenylacetate + H2O + NAD+  (cytosol)
   Genes: NHOLFE_03627 or (NHOLFE_03627 and NHOLFE_03628)
   KEGG R03299; MetaNetX MNXR94899

3. OPET decarboxylase (OPETDC)
   5-Carboxy-2-oxohept-3-enedioate + H+ -> 2-Hydroxyhepta-2-4-dienedioate + CO2  (cytosol)
   Genes: NHOLFE_03613
   MetaNetX MNXR142617

4. Phenylacetic acid transport via outer membrane porin (PACt1)
   Phenylacetic acid [extracellular space] <-> Phenylacetic acid [periplasm]
   Genes: NHOLFE_04110
   MetaNetX MNXR102320

Genes: NHOLFE_03319, NHOLFE_03627, NHOLFE_03628, NHOLFE_03613, NHOLFE_04110